# Degradation of aromatic compounds - Rhodococcus sp. M8-50
KEGG pathway rhos01220
Organism: Rhodococcus sp. M8-50 (Prokaryotes > Bacteria > Actinomycetota > Rhodococcus)
Genes are placed on KEGG's reference pathway by orthology. The organism may not use every step.
Only part of this genome's gene assignments is listed here.
Class: Pathway map

Microorganisms are known to be capable of degrading diverse chemical substances including man-made chemicals in the environment that are mostly aromatic compounds. This diagram illustrates combination patterns of reaction modules for biodegradation of aromatic compounds, consisting of three main types of ring dihydroxylation modules, followed by meta- or ortho-cleavage modules, together with an optional preprocessing module for converting methyl group to carboxyl group on the aromatic ring.

Benzoate degradation, benzoate => catechol / methylbenzoate => methylcatechol (module M00551, complete in this genome)
Step 1: Benzoate => (1R,6S)-1,6-Dihydroxycyclohexa-2,4-diene-1-carboxylate. Benzoate + NADH + H+ + Oxygen <=> (1R,6S)-1,6-Dihydroxycyclohexa-2,4-diene-1-carboxylate + NAD+ (R05621, EC 1.14.12.10). Catalysed by benzoate/toluate 1,2-dioxygenase subunit alpha: benA (QWW67_14915); benzoate/toluate 1,2-dioxygenase subunit beta: benB (QWW67_14920); benzoate/toluate 1,2-dioxygenase reductase component: benC (QWW67_14925).
Step 2: (1R,6S)-1,6-Dihydroxycyclohexa-2,4-diene-1-carboxylate => Catechol. (1R,6S)-1,6-Dihydroxycyclohexa-2,4-diene-1-carboxylate + NAD+ <=> Catechol + NADH + CO2 + H+ (R00813, EC 1.3.1.25). Catalysed by dihydroxycyclohexadiene carboxylate dehydrogenase: QWW67_14930.
Step 3: New starting compound: Toluate => cis-1,2-Dihydroxy-4-methylcyclohexa-3,5-diene-1-carboxylate. Toluate + Oxygen + NADH + H+ <=> cis-1,2-Dihydroxy-4-methylcyclohexa-3,5-diene-1-carboxylate + NAD+ (R05290, EC 1.14.12.-). Catalysed by benzoate/toluate 1,2-dioxygenase subunit alpha: benA; benzoate/toluate 1,2-dioxygenase subunit beta: benB; benzoate/toluate 1,2-dioxygenase reductase component: benC.
Step 4: cis-1,2-Dihydroxy-4-methylcyclohexa-3,5-diene-1-carboxylate => 4-Methylcatechol. cis-1,2-Dihydroxy-4-methylcyclohexa-3,5-diene-1-carboxylate + NAD+ <=> 4-Methylcatechol + CO2 + NADH + H+ (R05292, EC 1.3.1.67). Catalysed by dihydroxycyclohexadiene carboxylate dehydrogenase: QWW67_14930.
Step 5: New starting compound: o-Toluate => 1,2-Dihydroxy-6-methylcyclohexa-3,5-dienecarboxylate. o-Toluate + Oxygen + NADH + H+ <=> 1,2-Dihydroxy-6-methylcyclohexa-3,5-dienecarboxylate + NAD+ (R05428, EC 1.14.12.-). Catalysed by benzoate/toluate 1,2-dioxygenase subunit alpha: benA; benzoate/toluate 1,2-dioxygenase subunit beta: benB; benzoate/toluate 1,2-dioxygenase reductase component: benC.
Step 6: 1,2-Dihydroxy-6-methylcyclohexa-3,5-dienecarboxylate => 2,3-Dihydroxytoluene. 1,2-Dihydroxy-6-methylcyclohexa-3,5-dienecarboxylate + NAD+ <=> 2,3-Dihydroxytoluene + NADH + CO2 + H+ (R05314, EC 1.3.1.68). Catalysed by dihydroxycyclohexadiene carboxylate dehydrogenase: QWW67_14930.
Step 7: New starting compound: m-Methylbenzoate => 1,6-Dihydroxy-5-methylcyclohexa-2,4-dienecarboxylate. m-Methylbenzoate + NADH + Oxygen + H+ <=> 1,6-Dihydroxy-5-methylcyclohexa-2,4-dienecarboxylate + NAD+ (R05665, EC 1.14.12.-). Catalysed by benzoate/toluate 1,2-dioxygenase subunit alpha: benA; benzoate/toluate 1,2-dioxygenase subunit beta: benB; benzoate/toluate 1,2-dioxygenase reductase component: benC.
Step 8: 1,6-Dihydroxy-5-methylcyclohexa-2,4-dienecarboxylate => 2,3-Dihydroxytoluene. 1,6-Dihydroxy-5-methylcyclohexa-2,4-dienecarboxylate + NAD+ <=> 2,3-Dihydroxytoluene + CO2 + NADH + H+ (R05309, EC 1.3.1.-). Catalysed by dihydroxycyclohexadiene carboxylate dehydrogenase: QWW67_14930.

Catechol ortho-cleavage, catechol => 3-oxoadipate (module M00568, complete in this genome)
Step 1: Catechol => cis,cis-Muconate. Catechol + Oxygen <=> cis,cis-Muconate (R00817, EC 1.13.11.1). Catalysed by catechol 1,2-dioxygenase: catA (QWW67_09955), catA (QWW67_14870).
Step 2: cis,cis-Muconate => (S)-5-Oxo-2,5-dihydrofuran-2-acetate. Reaction R06989.
Step 3: (S)-5-Oxo-2,5-dihydrofuran-2-acetate <=> 2-Oxo-2,3-dihydrofuran-5-acetate (R06990, EC 5.3.3.4). Catalysed by muconolactone D-isomerase: catC (QWW67_14860).
Step 4: 2-Oxo-2,3-dihydrofuran-5-acetate => 3-Oxoadipate. 2-Oxo-2,3-dihydrofuran-5-acetate + H2O <=> 3-Oxoadipate (R02991, EC 3.1.1.24). Catalysed by 3-oxoadipate enol-lactonase / 4-carboxymuconolactone decarboxylase: pcaD (QWW67_14720).

Further reactions
* 2-Hydroxy-2,4-pentadienoate => 4-Hydroxy-2-oxopentanoate. 2-Hydroxy-2,4-pentadienoate + H2O <=> 4-Hydroxy-2-oxopentanoate (R02601, EC 4.2.1.80). Catalysed by 2-keto-4-pentenoate hydratase: QWW67_25990.
* 4-Hydroxy-2-oxopentanoate => Pyruvate + Acetaldehyde. Acetaldehyde + Pyruvate <=> 4-Hydroxy-2-oxopentanoate (R00750, EC 4.1.3.39). Catalysed by 4-hydroxy 2-oxovalerate aldolase: dmpG (QWW67_12150), dmpG (QWW67_21230), dmpG (QWW67_26055), dmpG (QWW67_27235).
* Acetaldehyde => Acetyl-CoA. Acetaldehyde + CoA + NAD+ <=> Acetyl-CoA + NADH + H+ (R00228, EC 1.2.1.10). Catalysed by acetaldehyde dehydrogenase / alcohol dehydrogenase: adhE (QWW67_03850); acetaldehyde dehydrogenase: QWW67_12155.
* trans-Cinnamate => cis-3-(3-Carboxyethenyl)-3,5-cyclohexadiene-1,2-diol. trans-Cinnamate + Oxygen + NADH + H+ <=> cis-3-(3-Carboxyethenyl)-3,5-cyclohexadiene-1,2-diol + NAD+ (R06783, EC 1.14.12.19). Catalysed by 3-phenylpropionate/trans-cinnamate dioxygenase ferredoxin reductase component: QWW67_12545, QWW67_15055, QWW67_19535.
* 2-Hydroxycyclohexane-1-carbonyl-CoA => 2-Oxocyclohexane-1-carbonyl-CoA. 2-Hydroxycyclohexane-1-carbonyl-CoA + NAD+ <=> 2-Oxocyclohexane-1-carbonyl-CoA + NADH + H+ (R05582, EC 1.1.1.-). Catalysed by 2-hydroxycyclohexanecarboxyl-CoA dehydrogenase: QWW67_24005.
* 4-Methylcatechol => 3-Methyl-cis,cis-hexadienedioate. 4-Methylcatechol + Oxygen <=> 3-Methyl-cis,cis-hexadienedioate (R05299, EC 1.13.11.1). Catalysed by catechol 1,2-dioxygenase: catA.
* Toluate => cis-1,2-Dihydroxy-4-methylcyclohexa-3,5-diene-1-carboxylate. Toluate + Oxygen + NADPH + H+ <=> cis-1,2-Dihydroxy-4-methylcyclohexa-3,5-diene-1-carboxylate + NADP+ (R05291, EC 1.14.12.-). Catalysed by benzoate/toluate 1,2-dioxygenase subunit alpha: benA; benzoate/toluate 1,2-dioxygenase subunit beta: benB; benzoate/toluate 1,2-dioxygenase reductase component: benC.
* cis-1,2-Dihydroxy-4-methylcyclohexa-3,5-diene-1-carboxylate => 4-Methylcatechol. cis-1,2-Dihydroxy-4-methylcyclohexa-3,5-diene-1-carboxylate + NADP+ <=> 4-Methylcatechol + CO2 + NADPH + H+ (R05293, EC 1.3.1.67). Catalysed by dihydroxycyclohexadiene carboxylate dehydrogenase: QWW67_14930.
* 3,4-Dihydroxybenzoate => 3-Carboxy-cis,cis-muconate. 3,4-Dihydroxybenzoate + Oxygen <=> 3-Carboxy-cis,cis-muconate (R01631, EC 1.13.11.3). Catalysed by protocatechuate 3,4-dioxygenase, alpha subunit: pcaG (QWW67_01010), pcaG (QWW67_14710); protocatechuate 3,4-dioxygenase, beta subunit: pcaH (QWW67_01015), pcaH (QWW67_14705).
* 2-Carboxy-2,5-dihydro-5-oxofuran-2-acetate => 2-Oxo-2,3-dihydrofuran-5-acetate. 2-Carboxy-2,5-dihydro-5-oxofuran-2-acetate <=> 2-Oxo-2,3-dihydrofuran-5-acetate + CO2 (R03470, EC 4.1.1.44). Catalysed by 3-oxoadipate enol-lactonase / 4-carboxymuconolactone decarboxylase: pcaD.
* Benzoate => (1R,6S)-1,6-Dihydroxycyclohexa-2,4-diene-1-carboxylate. Benzoate + NADPH + H+ + Oxygen <=> (1R,6S)-1,6-Dihydroxycyclohexa-2,4-diene-1-carboxylate + NADP+ (R05622, EC 1.14.12.10). Catalysed by benzoate/toluate 1,2-dioxygenase subunit alpha: benA; benzoate/toluate 1,2-dioxygenase subunit beta: benB; benzoate/toluate 1,2-dioxygenase reductase component: benC.
* epsilon-Caprolactone => 6-Hydroxyhexanoic acid. epsilon-Caprolactone + H2O <=> 6-Hydroxyhexanoic acid (R03751, EC 3.1.1.17). Catalysed by gluconolactonase: QWW67_17830.
* 2-Chloromaleylacetate => 2-Maleylacetate. 2-Chloromaleylacetate + NADH <=> 2-Maleylacetate + NAD+ + Cl- (R05355, EC 1.3.1.32). Catalysed by maleylacetate reductase: QWW67_24705.
* Phenylpropanoate => cis-3-(Carboxy-ethyl)-3,5-cyclo-hexadiene-1,2-diol. Phenylpropanoate + Oxygen + NADH + H+ <=> cis-3-(Carboxy-ethyl)-3,5-cyclo-hexadiene-1,2-diol + NAD+ (R06782, EC 1.14.12.19). Catalysed by 3-phenylpropionate/trans-cinnamate dioxygenase ferredoxin reductase component: QWW67_12545, QWW67_15055, QWW67_19535.
* 1-Hydroxymethylnaphthalene => 1-Naphthaldehyde. 1-Hydroxymethylnaphthalene + NAD+ <=> 1-Naphthaldehyde + NADH + H+ (R06917, EC 1.1.1.1). Catalysed by acetaldehyde dehydrogenase / alcohol dehydrogenase: adhE; alcohol dehydrogenase, propanol-preferring: QWW67_23295.
* (2-Naphthyl)methanol => 2-Naphthaldehyde. (2-Naphthyl)methanol + NAD+ <=> 2-Naphthaldehyde + NADH + H+ (R06927, EC 1.1.1.1). Catalysed by acetaldehyde dehydrogenase / alcohol dehydrogenase: adhE; alcohol dehydrogenase, propanol-preferring: QWW67_23295.
* 2-Bromomaleylacetate => 2-Maleylacetate. 2-Bromomaleylacetate + NADH + H+ <=> 2-Maleylacetate + NAD+ + Bromide (R07781, EC 1.3.1.32). Catalysed by maleylacetate reductase: QWW67_24705.
* 2-Fluorobenzoate => 6-Fluorocyclohexadiene-cis,cis-1,2-diol-1-carboxylate. 2-Fluorobenzoate + NADH + H+ + Oxygen <=> 6-Fluorocyclohexadiene-cis,cis-1,2-diol-1-carboxylate + NAD+ (R08101, EC 1.14.12.10). Catalysed by benzoate/toluate 1,2-dioxygenase subunit alpha: benA; benzoate/toluate 1,2-dioxygenase subunit beta: benB; benzoate/toluate 1,2-dioxygenase reductase component: benC.
* 3-Fluorobenzoate => 5-Fluorocyclohexadiene-cis,cis-1,2-diol-1-carboxylate. 3-Fluorobenzoate + NADH + H+ + Oxygen <=> 5-Fluorocyclohexadiene-cis,cis-1,2-diol-1-carboxylate + NAD+ (R08109, EC 1.14.12.10). Catalysed by benzoate/toluate 1,2-dioxygenase subunit alpha: benA; benzoate/toluate 1,2-dioxygenase subunit beta: benB; benzoate/toluate 1,2-dioxygenase reductase component: benC.
* 5-Fluorocyclohexadiene-cis,cis-1,2-diol-1-carboxylate => 4-Fluorocatechol. 5-Fluorocyclohexadiene-cis,cis-1,2-diol-1-carboxylate + NAD+ <=> 4-Fluorocatechol + NADH + CO2 + H+ (R08112, EC 1.3.1.25). Catalysed by dihydroxycyclohexadiene carboxylate dehydrogenase: QWW67_14930.
* 4-Fluorobenzoate => 4-Fluorocyclohexadiene-cis,cis-1,2-diol-1-carboxylate. 4-Fluorobenzoate + NADH + H+ + Oxygen <=> 4-Fluorocyclohexadiene-cis,cis-1,2-diol-1-carboxylate + NAD+ (R08110, EC 1.14.12.10). Catalysed by benzoate/toluate 1,2-dioxygenase subunit alpha: benA; benzoate/toluate 1,2-dioxygenase subunit beta: benB; benzoate/toluate 1,2-dioxygenase reductase component: benC.
* 4-Fluorocyclohexadiene-cis,cis-1,2-diol-1-carboxylate => 4-Fluorocatechol. 4-Fluorocyclohexadiene-cis,cis-1,2-diol-1-carboxylate + NAD+ <=> 4-Fluorocatechol + NADH + CO2 + H+ (R08113, EC 1.3.1.25). Catalysed by dihydroxycyclohexadiene carboxylate dehydrogenase: QWW67_14930.

Modules complete in this genome
* Benzoate degradation, benzoate => catechol / methylbenzoate => methylcatechol (M00551)
* Catechol ortho-cleavage, catechol => 3-oxoadipate (M00568)
